Glycerophospholipid metabolism in Escherichia coli ETEC H10407 (part 2 of 2)
Subsystem of AGORA2 Escherichia coli ETEC H10407, a genome-scale metabolic model of Escherichia coli ETEC H10407, version 2.01. It holds 204 reactions and 72 genes.

reaction | equation | compartment | EC | gene rule | PMID
isotetradecanoyl-glycerol-3-phosphate O-acyltransferase | Glycerol 3-phosphate + H+ + fa1coa,Iso-C14:0 CoA Isotetradecanoyl-CoA -> 1-isotetradecanoyl-sn-glycerol 3-phosphate (12-methyl-tridecanoyl, iso-C14) + CoA | cytosol | 2.3.1.15 | (WP_001272796.1 or ETEC_RS23400) or (ETEC_RS06315 and ETEC_RS18120) | -
isotetradecanoyl-1-acylglycerol-3-phosphate O-acyltransferase | 1-isotetradecanoyl-sn-glycerol 3-phosphate (12-methyl-tridecanoyl, iso-C14) + fa1coa,Iso-C14:0 CoA Isotetradecanoyl-CoA -> CoA + H+ + 1,2-diisotetradecanoyl-sn-glycerol 3-phosphate (12-methyl-tridecanoyl, iso-C14) | cytosol | 2.3.1.51 | WP_001162829.1 or WP_000965722.1 or ETEC_RS17895 | -
isotetradecanoyl-phosphatidate cytidylyltransferase | CTP + H+ + 1,2-diisotetradecanoyl-sn-glycerol 3-phosphate (12-methyl-tridecanoyl, iso-C14) -> CDP-1,2-diisotetradecanoylglycerol (12-methyl-tridecanoyl, iso-C14) + Diphosphate | cytosol | 2.7.7.41 | ETEC_RS00895 or WP_000922446.1 or ETEC_RS08095 | -
isotetradecanoyl-CDPdiacylglycerolsn-glycerol-3-phosphate 3-phosphatidyltransferase | CDP-1,2-diisotetradecanoylglycerol (12-methyl-tridecanoyl, iso-C14) + Glycerol 3-phosphate -> CMP + H+ + Phosphatidylglycerophosphate (12-methyltridecanoyl, iso-C14) | cytosol | 2.7.8.5 | ETEC_RS08090 or WP_001160187.1 or ETEC_RS10970 | -
isotetradecanoyl-Phosphatidylglycerophosphate phosphohydrolase | H2O + Phosphatidylglycerophosphate (12-methyltridecanoyl, iso-C14) -> Phosphatidylglycerol (12-methyltridecanoyl, iso-C14) + phosphate | cytosol | 3.1.3.27 | (WP_000154044.1 or ETEC_RS02530) or (WP_001256538.1 or ETEC_RS07570) | -
isotetradecanoyl-CDPdiacylglycerol-serine O-phosphatidyltransferase | CDP-1,2-diisotetradecanoylglycerol (12-methyl-tridecanoyl, iso-C14) + L-serine -> CMP + H+ + Phosphatidylserine (12-methyl-tridecanoyl, iso-C14) | cytosol | 2.7.8.8 | ETEC_RS15190 | -
isotetradecanoyl-phosphatidylserine decarboxylase | H+ + Phosphatidylserine (12-methyl-tridecanoyl, iso-C14) -> CO2 + Phosphatidylethanolamine (12-methyl-tridecanoyl, iso-C14) | cytosol | 4.1.1.65 | ETEC_RS24545 | -
isopentadecanoyl-glycerol-3-phosphate O-acyltransferase | Glycerol 3-phosphate + H+ + fa3coa,Iso-C15:0 CoA Isopentadecanoyl-CoA -> 1-isopentadecanoyl-sn-glycerol 3-phosphate (13-methyl-tetradecanoyl, iso-C15) + CoA | cytosol | 2.3.1.15 | (ETEC_RS23400 or WP_001272796.1) or (ETEC_RS18120 and ETEC_RS06315) | -
isopentadecanoyl-1-acylglycerol-3-phosphate O-acyltransferase | 1-isopentadecanoyl-sn-glycerol 3-phosphate (13-methyl-tetradecanoyl, iso-C15) + fa3coa,Iso-C15:0 CoA Isopentadecanoyl-CoA -> CoA + H+ + 1,2-diisopentadecanoyl-sn-glycerol 3-phosphate (13-methyl-tetradecanoyl, iso-C15) | cytosol | 2.3.1.51 | ETEC_RS17895 or WP_000965722.1 or WP_001162829.1 | -
isopentadecanoyl-phosphatidate cytidylyltransferase | CTP + H+ + 1,2-diisopentadecanoyl-sn-glycerol 3-phosphate (13-methyl-tetradecanoyl, iso-C15) -> CDP-1,2-diisopentadecanoylglycerol (13-methyl-tetradecanoyl, iso-C15) + Diphosphate | cytosol | 2.7.7.41 | ETEC_RS00895 or ETEC_RS08095 or WP_000922446.1 | -
isopentadecanoyl-CDPdiacylglycerolsn-glycerol-3-phosphate 3-phosphatidyltransferase | CDP-1,2-diisopentadecanoylglycerol (13-methyl-tetradecanoyl, iso-C15) + Glycerol 3-phosphate -> CMP + H+ + Phosphatidylglycerophosphate (13-methyltetradecanoyl, iso-C15) | cytosol | 2.7.8.5 | ETEC_RS10970 or WP_001160187.1 or ETEC_RS08090 | -
isopentadecanoyl-Phosphatidylglycerophosphate phosphohydrolase | H2O + Phosphatidylglycerophosphate (13-methyltetradecanoyl, iso-C15) -> Phosphatidylglycerol (13-methyltetradecanoyl, iso-C15) + phosphate | cytosol | 3.1.3.27 | (ETEC_RS02530 or WP_000154044.1) or (ETEC_RS07570 or WP_001256538.1) | -
isopentadecanoyl-CDPdiacylglycerol-serine O-phosphatidyltransferase | CDP-1,2-diisopentadecanoylglycerol (13-methyl-tetradecanoyl, iso-C15) + L-serine -> CMP + H+ + Phosphatidylserine (13-methyl-tetradecanoyl, iso-C15) | cytosol | 2.7.8.8 | ETEC_RS15190 | -
isopentadecanoyl-phosphatidylserine decarboxylase | H+ + Phosphatidylserine (13-methyl-tetradecanoyl, iso-C15) -> CO2 + Phosphatidylethanolamine (13-methyl-tetradecanoyl, iso-C15) | cytosol | 4.1.1.65 | ETEC_RS24545 | -
isohexadecanoyl-glycerol-3-phosphate O-acyltransferase | Glycerol 3-phosphate + H+ + fa6coa,Iso-C16:0 CoA Isohexadecanoyl-CoA -> 1-isohexadecanoyl-sn-glycerol 3-phosphate (14-methyl-pentadecanoyl, iso-C16) + CoA | cytosol | 2.3.1.15 | (ETEC_RS23400 or WP_001272796.1) or (ETEC_RS06315 and ETEC_RS18120) | -
isohexadecanoyl-1-acylglycerol-3-phosphate O-acyltransferase | 1-isohexadecanoyl-sn-glycerol 3-phosphate (14-methyl-pentadecanoyl, iso-C16) + fa6coa,Iso-C16:0 CoA Isohexadecanoyl-CoA -> CoA + H+ + 1,2-diisohexadecanoyl-sn-glycerol 3-phosphate (14-methyl-pentadecanoyl, iso-C16) | cytosol | 2.3.1.51 | WP_000965722.1 or WP_001162829.1 or ETEC_RS17895 | -
isohexadecanoyl-phosphatidate cytidylyltransferase | CTP + H+ + 1,2-diisohexadecanoyl-sn-glycerol 3-phosphate (14-methyl-pentadecanoyl, iso-C16) -> CDP-1,2-diisohexadecanoylglycerol (14-methyl-pentadecanoyl, iso-C16) + Diphosphate | cytosol | 2.7.7.41 | ETEC_RS08095 or WP_000922446.1 or ETEC_RS00895 | -
isohexadecanoyl-CDPdiacylglycerolsn-glycerol-3-phosphate 3-phosphatidyltransferase | CDP-1,2-diisohexadecanoylglycerol (14-methyl-pentadecanoyl, iso-C16) + Glycerol 3-phosphate -> CMP + H+ + Phosphatidylglycerophosphate (14-methylpentadecanoyl, iso-C16) | cytosol | 2.7.8.5 | WP_001160187.1 or ETEC_RS08090 or ETEC_RS10970 | -
isohexadecanoyl-Phosphatidylglycerophosphate phosphohydrolase | H2O + Phosphatidylglycerophosphate (14-methylpentadecanoyl, iso-C16) -> Phosphatidylglycerol (14-methylpentadecanoyl, iso-C16) + phosphate | cytosol | 3.1.3.27 | (ETEC_RS02530 or WP_000154044.1) or (ETEC_RS07570 or WP_001256538.1) | -
isohexadecanoyl-CDPdiacylglycerol-serine O-phosphatidyltransferase | CDP-1,2-diisohexadecanoylglycerol (14-methyl-pentadecanoyl, iso-C16) + L-serine -> CMP + H+ + Phosphatidylserine (14-methyl-pentadecanoyl, iso-C16) | cytosol | 2.7.8.8 | ETEC_RS15190 | -
isohexadecanoyl-phosphatidylserine decarboxylase | H+ + Phosphatidylserine (14-methyl-pentadecanoyl, iso-C16) -> CO2 + Phosphatidylethanolamine (14-methyl-pentadecanoyl, iso-C16) | cytosol | 4.1.1.65 | ETEC_RS24545 | -
isoheptadecanoyl-glycerol-3-phosphate O-acyltransferase | Glycerol 3-phosphate + fa11coa, Iso-C17:0 CoA Isoheptadecanoyl-CoA -> 1-isoheptadecanoyl-sn-glycerol 3-phosphate (15-methyl-hexadecanoyl, iso-C17) + CoA | cytosol | 2.3.1.15 | (ETEC_RS23400 or WP_001272796.1) or (ETEC_RS18120 and ETEC_RS06315) | -
isoheptadecanoyl-1-acylglycerol-3-phosphate O-acyltransferase | 1-isoheptadecanoyl-sn-glycerol 3-phosphate (15-methyl-hexadecanoyl, iso-C17) + fa11coa, Iso-C17:0 CoA Isoheptadecanoyl-CoA -> CoA + 1,2-diisoheptadecanoyl-sn-glycerol 3-phosphate (15-methyl-hexadecanoyl, iso-C17) | cytosol | 2.3.1.51 | ETEC_RS17895 or WP_000965722.1 or WP_001162829.1 | -
isoheptadecanoyl-phosphatidate cytidylyltransferase | CTP + H+ + 1,2-diisoheptadecanoyl-sn-glycerol 3-phosphate (15-methyl-hexadecanoyl, iso-C17) -> CDP-1,2-diisoheptadecanoylglycerol (15-methyl-hexadecanoyl, iso-C17) + Diphosphate | cytosol | 2.7.7.41 | WP_000922446.1 or ETEC_RS08095 or ETEC_RS00895 | -
isoheptadecanoyl-CDPdiacylglycerolsn-glycerol-3-phosphate 3-phosphatidyltransferase | CDP-1,2-diisoheptadecanoylglycerol (15-methyl-hexadecanoyl, iso-C17) + Glycerol 3-phosphate -> CMP + H+ + Phosphatidylglycerophosphate (15-methyl-hexadecanoyl, iso-C17) | cytosol | 2.7.8.5 | WP_001160187.1 or ETEC_RS08090 or ETEC_RS10970 | -
isoheptadecanoyl-Phosphatidylglycerophosphate phosphohydrolase | H2O + Phosphatidylglycerophosphate (15-methyl-hexadecanoyl, iso-C17) -> Phosphatidylglycerol (15-methyl-hexadecanoyl, iso-C17) + phosphate | cytosol | 3.1.3.27 | (WP_000154044.1 or ETEC_RS02530) or (WP_001256538.1 or ETEC_RS07570) | -
isoheptadecanoyl-CDPdiacylglycerol-serine O-phosphatidyltransferase | CDP-1,2-diisoheptadecanoylglycerol (15-methyl-hexadecanoyl, iso-C17) + L-serine -> CMP + H+ + Phosphatidylserine (15-methyl-hexadecanoyl, iso-C17) | cytosol | 2.7.8.8 | ETEC_RS15190 | -
isoheptadecanoyl-phosphatidylserine decarboxylase | H+ + Phosphatidylserine (15-methyl-hexadecanoyl, iso-C17) -> CO2 + Phosphatidylethanolamine (15-methyl-hexadecanoyl, iso-C17) | cytosol | 4.1.1.65 | ETEC_RS24545 | -
Glycerol-3-Phosphate Dehydrogenase (NAD) | Glycerol 3-phosphate + NAD+ <-> Dihydroxyacetone phosphate + H+ + NADH | cytosol | 1.1.1.94 | ETEC_RS20940 or ETEC_RS20940 | -
Alkaline Phosphatase | Dihydroxyacetone phosphate + H2O -> glycerone + phosphate | cytosol | 3.1.3.1 | ETEC_RS02350 or WP_001351635.1 | -
Acyl-CoA:glycerone-phosphate O-acyltransferase | Acyl coenzyme A + Dihydroxyacetone phosphate <-> 1-acylglycerone 3-phosphate(2-) + CoA + H+ | cytosol | - | WP_001122776.1 or ETEC_RS23245 | -
glycerol-3-phosphate dehydrogenase (NADP) | Glycerol 3-phosphate + NADP+ -> Dihydroxyacetone phosphate + H+ + NADPH | cytosol | 1.1.1.94 | ETEC_RS20940 or ETEC_RS20940 | -
glycerol-3-phosphate dehydrogenase (ubiquinone-8) | Glycerol 3-phosphate + Ubiquinone-8 -> Dihydroxyacetone phosphate + Ubiquinol-8 | cytosol | 1.1.99.5 | (WP_000448136.1 or ETEC_RS19955) or ((ETEC_RS12935 or WP_001209928.1) and (ETEC_RS12930 or WP_000857257.1)) | -
glycerol-3-phosphate dehydrogenase (menaquinone-8) | Glycerol 3-phosphate + Menaquinone 8 -> Dihydroxyacetone phosphate + Menaquinol 8 | cytosol | 1.1.99.5 | (WP_000448136.1 or ETEC_RS19955) or ((ETEC_RS12930 or WP_000857257.1) and (ETEC_RS12935 or WP_001209928.1)) | -
glycerol-3-phosphate dehydrogenase (demethylmenaquinone-8) | 2-Demethylmenaquinone 8 + Glycerol 3-phosphate -> 2-Demethylmenaquinol 8 + Dihydroxyacetone phosphate | cytosol | 1.1.99.5 | (WP_000448136.1 or ETEC_RS19955) or ((ETEC_RS12935 or WP_001209928.1) and (ETEC_RS12930 or WP_000857257.1)) | -
glycerol 3 phosphate dehydrogenase FAD irreversible | FAD + Glycerol 3-phosphate -> Dihydroxyacetone phosphate + FADH2 | cytosol | - | (ETEC_RS12935 or WP_001209928.1) or (ETEC_RS19955 or WP_000448136.1) or (WP_000857257.1 or ETEC_RS12930) | -
Phosphatidylserine syntase (n-C14:0) | CDP-1,2-ditetradecanoylglycerol + L-serine -> CMP + H+ + phosphatidylserine (ditetradecanoyl, n-C14:0) | cytosol | 2.7.8.8 | ETEC_RS15190 | -
Phosphatidylserine decarboxylase (n-C14:0) | H+ + phosphatidylserine (ditetradecanoyl, n-C14:0) -> CO2 + phosphatidylethanolamine (ditetradecanoyl, n-C14:0) | cytosol | 4.1.1.65 | ETEC_RS24545 | -
N-Acyl-L-amino-acid amidohydrolase | N-Acyl-L-amino acid + H2O <-> R total + H+ + L-2-Amino acid | cytosol | - | WP_001277801.1 | -
6-carboxyhexanoate-CoA ligase | ATP + CoA + Pimelate -> AMP + Pimeloyl-CoA + Diphosphate | cytosol | 6.2.1.14 | - | -
diacylglycerol kinase (n-C12:0) | 1,2-Diacyl-sn-glycerol (didodecanoyl, n-C12:0) + ATP -> ADP + H+ + 1,2-didodecanoyl-sn-glycerol 3-phosphate | cytosol | 2.7.1.107 | ETEC_RS23405 or WP_000002907.1 | -
diacylglycerol kinase (n-C14:0) | 1,2-Diacyl-sn-glycerol (ditetradecanoyl, n-C14:0) + ATP -> ADP + H+ + 1,2-ditetradecanoyl-sn-glycerol 3-phosphate | cytosol | 2.7.1.107 | WP_000002907.1 or ETEC_RS23405 | -
diacylglycerol kinase (n-C14:1) | 1,2-Diacyl-sn-glycerol (ditetradec-7-enoyl, n-C14:1) + ATP -> ADP + H+ + 1,2-ditetradec-7-enoyl-sn-glycerol 3-phosphate | cytosol | 2.7.1.107 | WP_000002907.1 or ETEC_RS23405 | -
diacylglycerol kinase (n-C16:0) | 1,2-Diacyl-sn-glycerol (dihexadecanoyl, n-C16:0) + ATP -> ADP + H+ + 1,2-dihexadecanoyl-sn-glycerol 3-phosphate | cytosol | 2.7.1.107 | ETEC_RS23405 or WP_000002907.1 | -
diacylglycerol kinase (n-C16:1) | 1,2-Diacyl-sn-glycerol (dihexadec-9-enoyl, n-C16:1) + ATP -> ADP + H+ + 1,2-dihexadec-9-enoyl-sn-glycerol 3-phosphate | cytosol | 2.7.1.107 | WP_000002907.1 or ETEC_RS23405 | -
diacylglycerol kinase (n-C18:0) | 1,2-Diacyl-sn-glycerol (dioctadecanoyl, n-C18:0) + ATP -> ADP + H+ + 1,2-dioctadecanoyl-sn-glycerol 3-phosphate | cytosol | 2.7.1.107 | WP_000002907.1 or ETEC_RS23405 | -
diacylglycerol kinase (n-C18:1) | 1,2-Diacyl-sn-glycerol (dioctadec-11-enoyl, n-C18:1) + ATP -> ADP + H+ + 1,2-dioctadec-11-enoyl-sn-glycerol 3-phosphate | cytosol | 2.7.1.107 | ETEC_RS23405 or WP_000002907.1 | -
Ethanolamine-Phosphate Cytidylyltransferase | (2-Aminoethyl)phosphonate + CTP + H+ -> CMP-2-aminoethylphosphonate + Diphosphate | cytosol | 2.7.7.14 | ETEC_RS03575 | -
Glycerophosphodiester Phosphodiesterase (Glycerophosphocholine) | sn-Glycero-3-phosphocholine + H2O -> Choline + Glycerol 3-phosphate + H+ | cytosol | 3.1.4.2, 3.1.4.46 | (ETEC_RS20055 or WP_000779101.1 or WP_000073587.1) or ETEC_RS12920 | -
Choline dehydrogenase (NADP) | Choline + NADP+ <-> betaine aldehyde + H+ + NADPH | cytosol | - | ETEC_RS08450 or WP_001058802.1 or ETEC_RS07360 or WP_000741518.1 or ETEC_RS25085 or ETEC_RS02075 or ETEC_RS20845 or WP_001301151.1 | -
Phosphatidylcholine:Sterol O-Acyltransferase | cholesterol + Phosphatidylcholine -> lysophosphatidylcholine + cholesterol ester | cytosol | 2.3.1.43 | ETEC_RS04630 or WP_000118826.1 or WP_000524970.1 | -
Lysolecithin 2,3-acylmutase | 2-Acyl-Sn-Glycero-3-Phosphocholine <-> lysophosphatidylcholine | cytosol | - | WP_000071139.1 or ETEC_RS18710 | -
anteisoheptadecanoyl-Diacylglycerol kinase | 1,2-Dianteisoheptadecanoyl-sn-glycerol + ATP -> ADP + H+ + 1,2-dianteisoheptadecanoyl-sn-glycerol 3-phosphate (14-methyl-hexadecanoyl, anteiso-C17) | cytosol | 2.7.1.107 | WP_000002907.1 or ETEC_RS23405 | -
anteisopentadecanoyl-Diacylglycerol kinase | 1,2-Dianteisopentadecanoyl-sn-glycerol + ATP -> ADP + H+ + 1,2-dianteisopentadecanoyl-sn-glycerol 3-phosphate (12-methyl-tetradecanoyl, anteiso-C15) | cytosol | 2.7.1.107 | ETEC_RS23405 or WP_000002907.1 | -
isoheptadecanoyl-Diacylglycerol kinase | 1,2-Diisoheptadecanoyl-sn-glycerol + ATP -> ADP + H+ + 1,2-diisoheptadecanoyl-sn-glycerol 3-phosphate (15-methyl-hexadecanoyl, iso-C17) | cytosol | 2.7.1.107 | ETEC_RS23405 or WP_000002907.1 | -
isohexadecanoyl-Diacylglycerol kinase | 1,2-Diisohexadecanoyl-sn-glycerol + ATP -> ADP + H+ + 1,2-diisohexadecanoyl-sn-glycerol 3-phosphate (14-methyl-pentadecanoyl, iso-C16) | cytosol | 2.7.1.107 | WP_000002907.1 or ETEC_RS23405 | -
isopentadecanoyl-Diacylglycerol kinase | 1,2-Diisopentadecanoyl-sn-glycerol + ATP -> ADP + H+ + 1,2-diisopentadecanoyl-sn-glycerol 3-phosphate (13-methyl-tetradecanoyl, iso-C15) | cytosol | 2.7.1.107 | WP_000002907.1 or ETEC_RS23405 | -
isotetradecanoyl-Diacylglycerol kinase | 1,2-Diisotetradecanoyl-sn-glycerol + ATP -> ADP + H+ + 1,2-diisotetradecanoyl-sn-glycerol 3-phosphate (12-methyl-tridecanoyl, iso-C14) | cytosol | 2.7.1.107 | ETEC_RS23405 or WP_000002907.1 | -
Lysophospholipase L1 (2-acylglycerophosphoethanolamine, n-C12:0) | 1-Acyl-sn-glycero-3-phosphoethanolamine (n-C12:0) + H2O -> laurate + sn-Glycero-3-phosphoethanolamine + H+ | cytosol | 3.1.1.5 | ETEC_RS22270 or WP_000487640.1 | -
Glycerophosphodiester phosphodiesterase (Glycerophosphoethanolamine) | sn-Glycero-3-phosphoethanolamine + H2O -> Ethanolamine + Glycerol 3-phosphate + H+ | cytosol | 3.1.4.46 | (ETEC_RS20055 or WP_000779101.1 or WP_000073587.1) or ETEC_RS12920 | -
Lysophospholipase L1 (2-acylglycerophosphoethanolamine, n-C14:0) | 1-Acyl-sn-glycero-3-phosphoethanolamine (n-C14:0) + H2O -> sn-Glycero-3-phosphoethanolamine + H+ + tetradecanoate (n-C14:0) | cytosol | 3.1.1.5 | ETEC_RS22270 or WP_000487640.1 | -
Lysophospholipase L1 (2-acylglycerophosphoethanolamine, n-C14:1) | 1-Acyl-sn-glycero-3-phosphoethanolamine (n-C14:1) + H2O -> sn-Glycero-3-phosphoethanolamine + H+ + tetradecenoate (n-C14:1) | cytosol | 3.1.1.5 | WP_000487640.1 or ETEC_RS22270 | -
Lysophospholipase L1 (2-acylglycerophosphoethanolamine, n-C16:0) | 1-Acyl-sn-glycero-3-phosphoethanolamine (n-C16:0) + H2O -> sn-Glycero-3-phosphoethanolamine + H+ + Hexadecanoate (n-C16:0) | cytosol | 3.1.1.5 | ETEC_RS22270 or WP_000487640.1 | -
Lysophospholipase L1 (2-acylglycerophosphoethanolamine, n-C16:1) | 1-Acyl-sn-glycero-3-phosphoethanolamine (n-C16:1) + H2O -> sn-Glycero-3-phosphoethanolamine + H+ + Hexadecenoate (n-C16:1) | cytosol | 3.1.1.5 | WP_000487640.1 or ETEC_RS22270 | -
Lysophospholipase L1 (2-acylglycerophosphoethanolamine, n-C18:0) | 1-Acyl-sn-glycero-3-phosphoethanolamine (n-C18:0) + H2O -> sn-Glycero-3-phosphoethanolamine + H+ + octadecanoate (n-C18:0) | cytosol | 3.1.1.5 | WP_000487640.1 or ETEC_RS22270 | -
Lysophospholipase L1 (2-acylglycerophosphoethanolamine, n-C18:1) | 1-Acyl-sn-glycero-3-phosphoethanolamine (n-C18:1) + H2O -> sn-Glycero-3-phosphoethanolamine + H+ + octadecenoate (n-C18:1) | cytosol | 3.1.1.5 | WP_000487640.1 or ETEC_RS22270 | -
Lysophospholipase L1 (2-acylglycerophosphoglycerol, n-C12:0) | 1-Acyl-sn-glycero-3-phosphoglycerol (n-C12:0) + H2O -> laurate + Glycerophosphoglycerol + H+ | cytosol | 3.1.1.5 | WP_000487640.1 or ETEC_RS22270 | -
Glycerophosphodiester phosphodiesterase (Glycerophosphoglycerol) | Glycerophosphoglycerol + H2O -> Glycerol 3-phosphate + Glycerol + H+ | cytosol | 3.1.4.46 | (ETEC_RS20055 or WP_000779101.1 or WP_000073587.1) or ETEC_RS12920 | -
Lysophospholipase L1 (2-acylglycerophosphoglycerol, n-C14:0) | 1-Acyl-sn-glycero-3-phosphoglycerol (n-C14:0) + H2O -> Glycerophosphoglycerol + H+ + tetradecanoate (n-C14:0) | cytosol | 3.1.1.5 | WP_000487640.1 or ETEC_RS22270 | -
Lysophospholipase L1 (2-acylglycerophosphoglycerol, n-C14:1) | 1-Acyl-sn-glycero-3-phosphoglycerol (n-C14:1) + H2O -> Glycerophosphoglycerol + H+ + tetradecenoate (n-C14:1) | cytosol | 3.1.1.5 | WP_000487640.1 or ETEC_RS22270 | -
Lysophospholipase L1 (2-acylglycerophosphoglycerol, n-C16:0) | 1-Acyl-sn-glycero-3-phosphoglycerol (n-C16:0) + H2O -> Glycerophosphoglycerol + H+ + Hexadecanoate (n-C16:0) | cytosol | 3.1.1.5 | ETEC_RS22270 or WP_000487640.1 | -
Lysophospholipase L1 (2-acylglycerophosphoglycerol, n-C16:1) | 1-Acyl-sn-glycero-3-phosphoglycerol (n-C16:1) + H2O -> Glycerophosphoglycerol + H+ + Hexadecenoate (n-C16:1) | cytosol | 3.1.1.5 | ETEC_RS22270 or WP_000487640.1 | -
Lysophospholipase L1 (2-acylglycerophosphoglycerol, n-C18:0) | 1-Acyl-sn-glycero-3-phosphoglycerol (n-C18:0) + H2O -> Glycerophosphoglycerol + H+ + octadecanoate (n-C18:0) | cytosol | 3.1.1.5 | WP_000487640.1 or ETEC_RS22270 | -
Lysophospholipase L1 (2-acylglycerophosphoglycerol, n-C18:1) | 1-Acyl-sn-glycero-3-phosphoglycerol (n-C18:1) + H2O -> Glycerophosphoglycerol + H+ + octadecenoate (n-C18:1) | cytosol | 3.1.1.5 | WP_000487640.1 or ETEC_RS22270 | -
Lysophospholipase L2 (2-acylglycerophosphotidate, n-C12:0) | 2-dodecanoyl-sn-glycerol 3-phosphate + H2O -> laurate + Glycerol 3-phosphate + 2 H+ | cytosol | 3.1.1.5 | ETEC_RS22270 or WP_000487640.1 | -
Lysophospholipase L2 (2-acylglycerophosphotidate, n-C14:0) | 2-tetradecanoyl-sn-glycerol 3-phosphate + H2O -> Glycerol 3-phosphate + 2 H+ + tetradecanoate (n-C14:0) | cytosol | 3.1.1.5 | ETEC_RS22270 or WP_000487640.1 | -
Lysophospholipase L2 (2-acylglycerophosphotidate, n-C14:1) | 2-tetradec-7-enoyl-sn-glycerol 3-phosphate + H2O -> Glycerol 3-phosphate + 2 H+ + tetradecenoate (n-C14:1) | cytosol | 3.1.1.5 | WP_000487640.1 or ETEC_RS22270 | -
Lysophospholipase L2 (2-acylglycerophosphotidate, n-C16:0) | 2-hexadecanoyl-sn-glycerol 3-phosphate + H2O -> Glycerol 3-phosphate + 2 H+ + Hexadecanoate (n-C16:0) | cytosol | 3.1.1.5 | ETEC_RS22270 or WP_000487640.1 | -
Lysophospholipase L2 (2-acylglycerophosphotidate, n-C16:1) | 2-hexadec-9-enoyl-sn-glycerol 3-phosphate + H2O -> Glycerol 3-phosphate + 2 H+ + Hexadecenoate (n-C16:1) | cytosol | 3.1.1.5 | ETEC_RS22270 or WP_000487640.1 | -
Lysophospholipase L2 (2-acylglycerophosphotidate, n-C18:0) | 2-octadecanoyl-sn-glycerol 3-phosphate + H2O -> Glycerol 3-phosphate + 2 H+ + octadecanoate (n-C18:0) | cytosol | 3.1.1.5 | WP_000487640.1 or ETEC_RS22270 | -
Lysophospholipase L2 (2-acylglycerophosphotidate, n-C18:1) | 2-octadec-11-enoyl-sn-glycerol 3-phosphate + H2O -> Glycerol 3-phosphate + 2 H+ + octadecenoate (n-C18:1) | cytosol | 3.1.1.5 | WP_000487640.1 or ETEC_RS22270 | -
Lysophospholipase L2 (2-acylglycerophosphoethanolamine, n-C12:0) | 2-Acyl-sn-glycero-3-phosphoethanolamine (n-C12:0) + H2O -> laurate + sn-Glycero-3-phosphoethanolamine + H+ | cytosol | 3.1.1.5 | WP_000487640.1 or ETEC_RS22270 | -
Lysophospholipase L2 (2-acylglycerophosphoethanolamine, n-C14:0) | 2-Acyl-sn-glycero-3-phosphoethanolamine (n-C14:0) + H2O -> sn-Glycero-3-phosphoethanolamine + H+ + tetradecanoate (n-C14:0) | cytosol | 3.1.1.5 | ETEC_RS22270 or WP_000487640.1 | -
Lysophospholipase L2 (2-acylglycerophosphoethanolamine, n-C14:1) | 2-Acyl-sn-glycero-3-phosphoethanolamine (n-C14:1) + H2O -> sn-Glycero-3-phosphoethanolamine + H+ + tetradecenoate (n-C14:1) | cytosol | 3.1.1.5 | WP_000487640.1 or ETEC_RS22270 | -
Lysophospholipase L2 (2-acylglycerophosphoethanolamine, n-C16:0) | 2-Acyl-sn-glycero-3-phosphoethanolamine (n-C16:0) + H2O -> sn-Glycero-3-phosphoethanolamine + H+ + Hexadecanoate (n-C16:0) | cytosol | 3.1.1.5 | WP_000487640.1 or ETEC_RS22270 | -
Lysophospholipase L2 (2-acylglycerophosphoethanolamine, n-C16:1) | 2-Acyl-sn-glycero-3-phosphoethanolamine (n-C16:1) + H2O -> sn-Glycero-3-phosphoethanolamine + H+ + Hexadecenoate (n-C16:1) | cytosol | 3.1.1.5 | ETEC_RS22270 or WP_000487640.1 | -
Lysophospholipase L2 (2-acylglycerophosphoethanolamine, n-C18:0) | 2-Acyl-sn-glycero-3-phosphoethanolamine (n-C18:0) + H2O -> sn-Glycero-3-phosphoethanolamine + H+ + octadecanoate (n-C18:0) | cytosol | 3.1.1.5 | ETEC_RS22270 or WP_000487640.1 | -
Lysophospholipase L2 (2-acylglycerophosphoethanolamine, n-C18:1) | 2-Acyl-sn-glycero-3-phosphoethanolamine (n-C18:1) + H2O -> sn-Glycero-3-phosphoethanolamine + H+ + octadecenoate (n-C18:1) | cytosol | 3.1.1.5 | ETEC_RS22270 or WP_000487640.1 | -
Lysophospholipase L2 (2-acylglycerophosphoglycerol, n-C12:0) | 2-Acyl-sn-glycero-3-phosphoglycerol (n-C12:0) + H2O -> laurate + Glycerophosphoglycerol + H+ | cytosol | 3.1.1.5 | WP_000487640.1 or ETEC_RS22270 | -
Lysophospholipase L2 (2-acylglycerophosphoglycerol, n-C14:0) | 2-Acyl-sn-glycero-3-phosphoglycerol (n-C14:0) + H2O -> Glycerophosphoglycerol + H+ + tetradecanoate (n-C14:0) | cytosol | 3.1.1.5 | ETEC_RS22270 or WP_000487640.1 | -
Lysophospholipase L2 (2-acylglycerophosphoglycerol, n-C14:1) | 2-Acyl-sn-glycero-3-phosphoglycerol (n-C14:1) + H2O -> Glycerophosphoglycerol + H+ + tetradecenoate (n-C14:1) | cytosol | 3.1.1.5 | ETEC_RS22270 or WP_000487640.1 | -
Lysophospholipase L2 (2-acylglycerophosphoglycerol, n-C16:0) | 2-Acyl-sn-glycero-3-phosphoglycerol (n-C16:0) + H2O -> Glycerophosphoglycerol + H+ + Hexadecanoate (n-C16:0) | cytosol | 3.1.1.5 | ETEC_RS22270 or WP_000487640.1 | -
Lysophospholipase L2 (2-acylglycerophosphoglycerol, n-C16:1) | 2-Acyl-sn-glycero-3-phosphoglycerol (n-C16:1) + H2O -> Glycerophosphoglycerol + H+ + Hexadecenoate (n-C16:1) | cytosol | 3.1.1.5 | WP_000487640.1 or ETEC_RS22270 | -
Lysophospholipase L2 (2-acylglycerophosphoglycerol, n-C18:0) | 2-Acyl-sn-glycero-3-phosphoglycerol (n-C18:0) + H2O -> Glycerophosphoglycerol + H+ + octadecanoate (n-C18:0) | cytosol | 3.1.1.5 | WP_000487640.1 or ETEC_RS22270 | -
Lysophospholipase L2 (2-acylglycerophosphoglycerol, n-C18:1) | 2-Acyl-sn-glycero-3-phosphoglycerol (n-C18:1) + H2O -> Glycerophosphoglycerol + H+ + octadecenoate (n-C18:1) | cytosol | 3.1.1.5 | WP_000487640.1 or ETEC_RS22270 | -
Serine-phosphoethanolamine ethanolaminephosphohydrolase | H2O + Serine phosphoethanolamine <-> O-phosphonatoethanaminium(1-) + H+ + L-serine | cytosol | - | ETEC_RS17970 | -
Phosphoethanolamine Cytidyltransferase | CTP + O-phosphonatoethanaminium(1-) + H+ -> CDP-ethanolamine(1-) + Diphosphate | cytosol | 2.7.7.14 | ETEC_RS03575 | -
Alkyl Acylglycerol Phosphoethanolamine Transferase | 1-alkyl 2-acylglycerol + CDP-ethanolamine(1-) + H+ -> 1-alkyl 2-acylglycerol 3-phosphoethanolamine + CMP + H2O | cytosol | - | WP_000964131.1 or ETEC_RS00455 | -
S-Adenosyl-L-Methionine:Ethanolamine-Phosphate N-Methyltransferase | S-Adenosyl-L-methionine + O-phosphonatoethanaminium(1-) <-> N-methylethanolaminium phosphate(1-) + S-Adenosyl-L-homocysteine + H+ | cytosol | 2.1.1.103 | WP_000139044.1 | -
CTP:N-methylethanolamine-phosphate cytidylyltransferase | N-methylethanolaminium phosphate(1-) + CTP + H+ <-> CDP-N-methylethanolamine + Diphosphate | cytosol | - | ETEC_RS15960 or WP_000246135.1 | -